Biosynthesis of type II polyketide products in Sulfolobus islandicus (strain M.16.4 / Kamchatka #3)
Subsystem of Path2Models BMID000000141507, a genome-scale metabolic model of Sulfolobus islandicus (strain M.16.4 / Kamchatka #3). It holds 1 reaction and 1 gene.
The model assigns no subsystems; reactions are grouped by the KEGG pathway of their KEGG reaction, so a group may be only a fragment of its pathway. Arrows are two-way because the pipeline did not curate directions.

reaction | equation | compartment | EC | gene rule | PMID
FMNH2:NAD+ oxidoreductase | 2 H(+) + NADH(2-) + flavin mononucleotide ⇌ FMNH2 + NAD(+) | intracellular | 1.5.1.-, 1.5.1.29, 1.5.1.39, 1.5.1.41, 1.5.1.42 | MetaCyc_GI01_777_MONOMER | -